AGORA2 Haemophilus sputorum CCUG 13788: Vitamin B12 metabolism
Organism: Haemophilus sputorum CCUG 13788
10 reactions and 2 genes.
Reactions are grouped by the subsystem they have in other AGORA2 strains.

1. Cobinamide adenyltransferase, EC 2.5.1.17
   ATP + Cobinamide + H+ <=> Adenosyl cobinamide + triphosphate(5-)  (cytoplasm)

2. Adenosyl cobinamide kinase, EC 2.7.1.156
   Adenosyl cobinamide + ATP => Adenosyl cobinamide phosphate + ADP + H+  (cytoplasm)

3. Adenosyl cobinamide phosphate guanyltransferase, EC 2.7.1.156
   Adenosyl cobinamide phosphate + GTP + H+ => Adenosine-GDP-cobinamide + Diphosphate  (cytoplasm)

4. Adenosylcobalamin 5-phosphate synthase, EC 3.1.3.73
   Adenosine-GDP-cobinamide + N1-(alpha-D-ribosyl)-5,6-dimethylbenzimidazole => Adenosylcobalamin + GMP + H+  (cytoplasm)

5. Oxygen Independent coproporphyrinogen-III oxidase, EC 1.3.99.22
   2 S-Adenosyl-L-methionine + Coproporphyrinogen III => 2 CO2 + 2 5-Deoxyadenosine + 2 L-methionine + Protoporphyrinogen IX  (cytoplasm)
   Genes: g.23371.CDS.1813

6. protoporphyrinogen oxidase (anaerobic), EC 1.3.3.4
   3 Fumarate + Protoporphyrinogen IX => Protoporphyrin + 3 Succinate  (cytoplasm)
   Genes: g.23371.CDS.411

7. alpha-ribazole 5-phosphate phosphatase, EC 3.1.3.-
   N1-(5-Phospho-alpha-D-ribosyl)-5,6-dimethylbenzimidazole + H2O => phosphate + N1-(alpha-D-ribosyl)-5,6-dimethylbenzimidazole  (cytoplasm)

8. uroporphyrinogen methyltransferase, EC 2.1.1.107
   2 S-Adenosyl-L-methionine + Uroporphyrinogen III => 2 S-Adenosyl-L-homocysteine + dihydrosirohydrochlorin + H+  (cytoplasm)

9. sirohydrochlorin dehydrogenase (NAD), EC 1.3.1.76, 2.1.1.107
   dihydrosirohydrochlorin + NAD+ => H+ + NADH + sirohydrochlorin  (cytoplasm)

10. sirohydrochlorin ferrochelatase, EC 2.1.1.107, 1.3.1.76, 4.99.1.4
   Fe2+ + sirohydrochlorin => 3 H+ + Siroheme  (cytoplasm)